# Cardiolipin Biosynthesis CL(a-13:0/a-15:0/i-13:0/i-21:0) (SMP0044108, PW045012)

Organism: Homo sapiens
Category: Disease

## Description
Cardiolipin (CL) is an important component of the inner mitochondrial membrane where it constitutes about 20% of the total lipid composition. It is essential for the optimal function of numerous enzymes that are involved in mitochondrial energy metabolism. (Wikipedia) Cardiolipin biosynthesis occurs mainly in the mitochondria, but there also exists an alternative synthesis route for CDP-diacylglycerol that takes place in the endoplasmic reticulum. This second route may supplement this pathway. All membrane-localized enzymes are coloured dark green in the image. First, dihydroxyacetone phosphate (or glycerone phosphate) from glycolysis is used by the cytosolic enzyme glycerol-3-phosphate dehydrogenase [NAD(+)] to synthesize sn-glycerol 3-phosphate. Second, the mitochondrial outer membrane enzyme glycerol-3-phosphate acyltransferase esterifies an acyl-group to the sn-1 position of sn-glycerol 3-phosphate to form 1-acyl-sn-glycerol 3-phosphate (lysophosphatidic acid or LPA). Third, the enzyme 1-acyl-sn-glycerol-3-phosphate acyltransferase converts LPA into phosphatidic acid (PA or 1,2-diacyl-sn-glycerol 3-phosphate) by esterifying an acyl-group to the sn-2 position of the glycerol backbone. PA is then transferred to the inner mitochondrial membrane to continue cardiolipin synthesis. Fourth, magnesium-dependent phosphatidate cytidylyltransferase catalyzes the conversion of PA into CDP-diacylglycerol. Fifth, CDP-diacylglycerol--glycerol-3-phosphate 3-phosphatidyltransferase synthesizes phosphatidylglycerophosphate (PGP). Sixth, phosphatidylglycerophosphatase and protein-tyrosine phosphatase dephosphorylates PGP to form phosphatidylglycerol (PG). Last, cardiolipin synthase catalyzes the synthesis of cardiolipin by transferring a phosphatidyl group from a second CDP-diacylglycerol to PG. It requires a divalent metal cation cofactor. Newly synthesized cardiolipins undergo remodeling, a process carried out by the enzyme tafazzin. A mutated tafazzin gene disrupts this post-synthetic remodeling and causes Barth syndrome (BTHS), an X-linked human disease (PMID: 16973164). BTHS patients seem to lack acyl specificity and consequently, many potential cardiolipin species can exist (PMID: 16226238).

## Reactions
1. NADH + Dihydroxyacetone phosphate + Hydrogen Ion => NAD + Glycerol 3-phosphate; catalysed by Glycerol-3-phosphate dehydrogenase [NAD(+)], cytoplasmic (GPD1)
2. Anteisotridecanoyl-CoA + Glycerol 3-phosphate => Coenzyme A + LPA(a-13:0/0:0); catalysed by Glycerol-3-phosphate acyltransferase 1, mitochondrial (GPAM)
3. Anteisopentadecanoyl-CoA + LPA(a-13:0/0:0) => Coenzyme A + PA(a-13:0/a-15:0); catalysed by 1-acyl-sn-glycerol-3-phosphate acyltransferase epsilon (AGPAT5)
4. Cytidine triphosphate + PA(a-13:0/a-15:0) => CDP-DG(a-13:0/a-15:0) + Pyrophosphate; catalysed by Phosphatidate cytidylyltransferase 2 (CDS2); EC 2.7.7.41
5. CDP-DG(a-13:0/a-15:0) + Glycerol 3-phosphate => Cytidine monophosphate + PGP(a-13:0/a-15:0); catalysed by CDP-diacylglycerol--glycerol-3-phosphate 3-phosphatidyltransferase, mitochondrial (PGS1); EC 2.7.8.5
6. Water + PGP(a-13:0/a-15:0) => PG(a-13:0/a-15:0) + Phosphate; catalysed by Phosphatidylglycerophosphatase and protein-tyrosine phosphatase 1 (PTPMT1)
7. PG(a-13:0/a-15:0) + CDP-DG(i-13:0/i-21:0) => Cytidine monophosphate + CL(a-13:0/a-15:0/i-13:0/i-21:0); catalysed by Cardiolipin synthase (CRLS1)

## Linked pathways
Glycolysis via Dihydroxyacetone phosphate

## Proteins
Phosphatidate cytidylyltransferase 2 (CDS2, O95674); Cardiolipin synthase (CRLS1, Q9UJA2); CDP-diacylglycerol--glycerol-3-phosphate 3-phosphatidyltransferase, mitochondrial (PGS1, Q32NB8); Glycerol-3-phosphate acyltransferase 1, mitochondrial (GPAM, Q9HCL2); Glycerol-3-phosphate dehydrogenase [NAD(+)], cytoplasmic (GPD1, P21695); Phosphatidylglycerophosphatase and protein-tyrosine phosphatase 1 (PTPMT1, Q8WUK0); 1-acyl-sn-glycerol-3-phosphate acyltransferase epsilon (AGPAT5, Q9NUQ2)

## Metabolites
Anteisopentadecanoyl-CoA; Anteisotridecanoyl-CoA; CDP-DG(a-13:0/a-15:0); CDP-DG(i-13:0/i-21:0); CL(a-13:0/a-15:0/i-13:0/i-21:0); Coenzyme A; Cytidine monophosphate; Cytidine triphosphate; Dihydroxyacetone phosphate; Glycerol 3-phosphate; Hydrogen Ion; LPA(a-13:0/0:0); NAD; NADH; PA(a-13:0/a-15:0); PG(a-13:0/a-15:0); PGP(a-13:0/a-15:0); Phosphate; Pyrophosphate; Water

## References
PMID 16678169, PMID 21173190, PMID 22409430, PMID 18238778, PMID 16460752, PMID 24549054, PMID 7772607, PMID 14702039, PMID 17974005